Reactions with no subsystem in Macrococcus caseolyticus (strain JCSC5402) (part 3 of 3)
Subsystem of Path2Models BMID000000140841, a genome-scale metabolic model of Macrococcus caseolyticus (strain JCSC5402). It holds 493 reactions and 260 genes.

330. MNXR61806_i, EC 3.4.24.32, 3.5.1.28
   H2O + peptidoglycan <=> N-acetylmuramate + a peptide  (intracellular)
   Genes: MetaCyc_GI03_1281_MONOMER

331. MNXR64198_i
   thioredoxin <=> thioredoxin disulfide + 2 e(-)  (intracellular)

332. ATP:nucleoside-diphosphate phosphotransferase, EC 2.7.4.6
   H(+) + ATP + ribonucleoside diphosphate <=> ribonucleoside triphosphate + ADP  (intracellular)
   Genes: MetaCyc_GI03_1131_MONOMER

333. diphosphate phosphohydrolase, EC 3.6.1.1
   H(+) + 2 phosphate <=> diphosphate(3-) + H2O  (intracellular)
   Genes: MetaCyc_GI03_1698_MONOMER

334. MNXR63860_i, EC 2.7.7.77
   H(+) + MoO2-molybdopterin cofactor + GTP <=> diphosphate(3-) + Mo(VI)-molybdopterin guanine dinucleotide  (intracellular)
   Genes: MetaCyc_GI03_151_MONOMER

335. MNXR62024_i, EC 1.3.8.-
   H(+) + isobutyryl-CoA + FAD <=> H(+) + FADH2 + methylacrylyl-CoA  (intracellular)

336. MNXR62029_i, EC 4.2.1.17
   H2O + methylacrylyl-CoA <=> 3-hydroxy-2-methylpropanoyl-CoA(4-)  (intracellular)

337. 3-Hydroxy-2-methylpropanoyl-CoA hydrolase, EC 3.1.2.4
   H(+) + CoA + 3-hydroxy-2-isobutyrate <=> 3-hydroxy-2-methylpropanoyl-CoA(4-) + H2O  (intracellular)

338. MNXR22348_i
   NADH(2-) + H2O <=> (6S)-6beta-hydroxy-1,4,5,6-tetrahydronicotinamide adenine dinucleotide  (intracellular)

339. MNXR22349_i
   NADH(2-) + H2O <=> (6R)-6beta-hydroxy-1,4,5,6-tetrahydronicotinamide adenine dinucleotide  (intracellular)

340. MNXR20704_i, EC 1.2.1.3
   H2O + octanal + NAD(+) <=> 2 H(+) + NADH(2-) + octanoate  (intracellular)
   Genes: MetaCyc_GI03_403_MONOMER or MetaCyc_GI03_595_MONOMER or MetaCyc_GI03_1700_MONOMER

341. MNXR61473_i, EC 1.8.1.4
   H(+) + NADH(2-) + a [lipoyl-carrier protein] N6-lipoyl-L-lysine <=> a [lipoyl-carrier protein] N6-dihydrolipoyl-L-lysine + NAD(+)  (intracellular)
   Genes: MetaCyc_GI03_726_MONOMER

342. MNXR22918_i, EC 1.8.1.4
   H(+) + NADH(2-) + an [apo BCAA dehydrogenase E2 protein] N6-lipoyl-L-lysine <=> an [apo BCAA dehydrogenase E2 protein] N6-dihydrolipoyl-L-lysine + NAD(+)  (intracellular)

343. Dihydrolipoamide:NAD+ oxidoreductase, EC 1.8.1.4
   H(+) + NADH(2-) + lipoamide <=> (R)-dihydrolipoamide + NAD(+)  (intracellular)
   Genes: MetaCyc_GI03_726_MONOMER

344. MNXR23954_i, EC 1.3.1.9
   H(+) + NADH(2-) + a trans hexadecenoyl-[acp] <=> a palmitoyl-[acp] + NAD(+)  (intracellular)

345. MNXR37887_i, EC 3.1.2.14
   H2O + a palmitoyl-[acp] <=> H(+) + palmitate + holo-[acyl-carrier protein]  (intracellular)

346. acyl-ACP:sn-glycerol-3-phosphate 1-O-acyltransferase, EC 2.3.1.15
   sn-glycerol 3-phosphate(2-) + acyl-[acyl-carrier protein] <=> 1-acyl-sn-glycerol 3-phosphate + holo-[acyl-carrier protein]  (intracellular)
   Genes: MetaCyc_GI03_826_MONOMER

347. MNXR62758_i, EC 2.7.7.63
   AMP + a [glycine-cleavage complex H protein] N6-lipoyl-L-lysine <=> an apo glycine-cleavage complex H protein + lipoyl-AMP(1-)  (intracellular)
   Genes: MetaCyc_GI03_1568_MONOMER or MetaCyc_GI03_1882_MONOMER

348. MNXR63595_i, EC 2.7.7.63
   AMP + a [lipoyl-carrier protein] N6-lipoyl-L-lysine <=> lipoyl-AMP(1-) + lipoylprotein  (intracellular)
   Genes: MetaCyc_GI03_1568_MONOMER or MetaCyc_GI03_1882_MONOMER

349. MNXR62751_i, EC 3.5.1.-
   H2O + a [lipoyl-carrier protein] N6-lipoyl-L-lysine <=> lipoate + lipoylprotein  (intracellular)

350. MNXR62752_i, EC 2.3.1.200
   a [lipoyl-carrier protein] N6-lipoyl-L-lysine + glycine cleavage system lipoyl carrier <=> a [glycine-cleavage complex H protein] N6-lipoyl-L-lysine + lipoylprotein  (intracellular)

351. Formyl-L-methionyl peptide amidohydrolase, EC 3.5.1.88
   H2O + formyl-L-methionyl peptide <=> H(+) + formate + methionyl peptide  (intracellular)
   Genes: MetaCyc_GI03_809_MONOMER

352. MNXR63351_i
   2 H(+) + H2O + dioxygen + 4-Imidazolone-5-propanoate <=> NH4(+) + formate + 4-oxoglutaramate  (intracellular)

353. MNXR22864_i
   H2O + formyl-isoglutamine <=> formate + L-isoglutamine  (intracellular)

354. MNXR21402_i
   N-acetylmuramoyl-L-alanyl-D-isoglutaminyl-N-(β-D-asparatyl)-L-lysyl-D-alanine-diphosphoundecaprenyl-N-acetylglucosamine + NH4(+) <=> N-acetylmuramoyl-L-alanyl-D-isoglutaminyl-N-(β-D-asparaginyl)-L-lysyl-D-alanine-diphosphoundecaprenyl-N-acetylglucosamine + H2O  (intracellular)

355. MNXR62355_i, EC 2.4.1.129
   H(+) + a peptidoglycan dimer (tetrapeptide) + Undecaprenyl diphosphate <=> 2 N-acetylmuramoyl-L-alanyl-D-isoglutaminyl-N-(β-D-asparaginyl)-L-lysyl-D-alanine-diphosphoundecaprenyl-N-acetylglucosamine  (intracellular)

356. MNXR21404_i
   H(+) + N-acetylmuramoyl-L-alanyl-D-glutamyl-L-lysyl-D-alanine-diphosphoundecaprenyl-N-acetylglucosamine + NH4(+) <=> H(+) + N-acetylmuramoyl-L-alanyl-D-isoglutaminyl-L-lysyl-D-alanyl-diphosphoundecaprenyl-N-acetylglucosamine + H2O  (intracellular)

357. MNXR21403_i, EC 6.3.1.12
   H(+) + N-acetylmuramoyl-L-alanyl-D-isoglutaminyl-N-(β-D-asparatyl)-L-lysyl-D-alanine-diphosphoundecaprenyl-N-acetylglucosamine + ADP + phosphate <=> N-acetylmuramoyl-L-alanyl-D-isoglutaminyl-L-lysyl-D-alanyl-diphosphoundecaprenyl-N-acetylglucosamine + ATP + D-aspartate(1-)  (intracellular)

358. R07641, EC 6.3.4.16, 6.3.5.5
   2 H(+) + carbamoyl phosphate(2-) + 2 ADP + phosphate <=> NH4(+) + 2 ATP + bicarbonate  (intracellular)
   Genes: MetaCyc_GI03_784_MONOMER or MetaCyc_GI03_785_MONOMER

359. MNXR37108_i, EC 6.3.2.17
   a tetrahydrofolate-glutamate + ATP + L-glutamate <=> a tetrahydrofolate-glutamate + ADP + phosphate  (intracellular)
   Genes: MetaCyc_GI03_1309_MONOMER

360. MNXR61980_i, EC 2.3.1.46
   CoA + O-succinyl-L-homoserinate(1-) <=> L-homoserine zwitterion + succinyl-CoA  (intracellular)
   Genes: MetaCyc_GI03_61_MONOMER

361. MNXR55552_i, EC 2.7.6.5
   H(+) + guanosine 3',5'-bis(diphosphate) + AMP <=> ATP + GDP(2-)  (intracellular)
   Genes: MetaCyc_GI03_629_MONOMER or MetaCyc_GI03_633_MONOMER or MetaCyc_GI03_1283_MONOMER

362. Itaconate:CoA ligase (GDP-forming), EC 6.2.1.4
   H(+) + CoA + itaconate(2-) + GTP <=> itaconyl-CoA(5-) + GDP(2-) + phosphate  (intracellular)
   Genes: MetaCyc_GI03_843_MONOMER or MetaCyc_GI03_844_MONOMER

363. MNXR63988_i, EC 1.17.4.-
   H2O + dGDP + an oxidized NrdH glutaredoxin-like protein <=> GDP(2-) + a reduced NrdH glutaredoxin-like protein  (intracellular)

364. MNXR62119_i, EC 1.17.4.-
   CDP + an oxidized NrdH glutaredoxin-like protein <=> H2O + dCDP + a reduced NrdH glutaredoxin-like protein  (intracellular)

365. MNXR63986_i, EC 1.17.4.-
   UDP + a reduced NrdH glutaredoxin-like protein <=> H2O + dUDP + an oxidized NrdH glutaredoxin-like protein  (intracellular)

366. MNXR63987_i, EC 1.17.4.-
   H2O + dADP + an oxidized NrdH glutaredoxin-like protein <=> ADP + a reduced NrdH glutaredoxin-like protein  (intracellular)

367. MNXR62026_i, EC 2.1.2.9
   (6S)-5,6,7,8-tetrahydrofolate + N-formylmethionyl-tRNA(fMet) <=> 10-formyltetrahydrofolate(2-) + L-methionyl-tRNA(fMet)  (intracellular)
   Genes: MetaCyc_GI03_810_MONOMER

368. MNXR444_i, EC 4.2.1.3
   H2O + cis-aconitate(3-) <=> D-threo-isocitrate(3-)  (intracellular)
   Genes: MetaCyc_GI03_1019_MONOMER

369. RXN-14047
   citrate <=> D-threo-isocitrate(3-)  (intracellular)
   Genes: MetaCyc_GI03_1019_MONOMER

370. MNXR22800_i
   2 a biotinylated [BCCP monomer] <=> a biotinylated [BCCP dimer]  (intracellular)

371. O3-Acetyl-L-serine acetate-lyase (adding hydrogen sulfide), EC 2.5.1.47
   2 H(+) + acetate + L-selenocysteine zwitterion <=> H(+) + O-acetyl-L-serine zwitterion + hydrogen selenide  (intracellular)
   Genes: MetaCyc_GI03_1951_MONOMER

372. MNXR20243_i, EC 2.5.1.-
   O-phosphonato-L-homoserine(2-) + L-cysteine zwitterion <=> L-cystathionine dizwitterion + phosphate  (intracellular)
   Genes: MetaCyc_GI03_1840_MONOMER

373. MNXR24160_i, EC 2.8.1.7
   L-cysteine zwitterion + an L-cysteine desulfurase <=> L-alanine zwitterion + an [L-cysteine desulfurase]-S-sulfanyl-L-cysteine  (intracellular)

374. MNXR22265_i
   AMP + an L-cysteine desulfurase + a thiocarboxy-adenylated-[ThiS-Protein] <=> an [L-cysteine desulfurase]-S-sulfanyl-L-cysteine + a carboxy-adenylated-[ThiS sulfur-carrier protein]  (intracellular)

375. MNXR24016_i
   a ThiI sulfur-carrier protein + AMP + a thiocarboxy-adenylated-[ThiS-Protein] <=> a [ThiI sulfur-carrier protein]-S-sulfanylcysteine + a carboxy-adenylated-[ThiS sulfur-carrier protein]  (intracellular)

376. MNXR49832_i, EC 2.8.1.7
   L-cysteine zwitterion + a [ThiI sulfur-carrier protein]-L-cysteine <=> a [ThiI sulfur-carrier protein]-S-sulfanylcysteine + L-alanine zwitterion  (intracellular)
   Genes: MetaCyc_GI03_1274_MONOMER

377. MNXR21031_i
   (5-hydroxyindol-3-yl)acetaldehyde + L-cysteine zwitterion <=> 5-hydroxyindole thiazolidine carboxylate + H2O  (intracellular)

378. MNXR22261_i, EC 1.4.3.19
   H(+) + 2-iminoacetate + hydrogen peroxide <=> glycine + dioxygen  (intracellular)
   Genes: MetaCyc_GI03_121_MONOMER

379. MNXR63891_i, EC 4.1.2.5
   2-amino-3-hydroxybutanoic acid <=> glycine + acetaldehyde  (intracellular)
   Genes: MetaCyc_GI03_1816_MONOMER

380. MNXR1047_i, EC 1.11.1.6
   2 H2O + acetaldehyde <=> hydrogen peroxide + ethanol  (intracellular)
   Genes: MetaCyc_GI03_58_MONOMER or MetaCyc_GI03_82_MONOMER

381. MNXR23435_i, EC 3.1.3.1
   ethanol + phosphate <=> ethyl phosphate(2-) + H2O  (intracellular)
   Genes: MetaCyc_GI03_128_MONOMER or MetaCyc_GI03_802_MONOMER

382. fluoroacetaldehyde:L-threonine aldehydetransferase, EC 2.2.1.8
   4-fluoro-L-threonine zwitterion + acetaldehyde <=> L-threonine zwitterion + fluoroacetaldehyde  (intracellular)

383. MNXR22215_i
   2 Fe(2+) + 2 dioxygen <=> 2 Fe(3+) + 2 superoxide  (intracellular)

384. MNXR62621_i
   H(+) + Fe(2+) + hydrogen peroxide <=> Fe(3+) + H2O + hydroxyl  (intracellular)

385. MNXR62372_i
   H(+) + 8-oxo-dGTP <=> dGTP(3-) + hydroxyl  (intracellular)

386. MNXR62371_i
   H(+) + 8-oxo-GTP <=> GTP + hydroxyl  (intracellular)

387. MNXR24366_i
   H2O + dGTP(3-) + an oxidized flavodoxin <=> a reduced flavodoxin + GTP  (intracellular)

388. MNXR24363_i
   H2O + dCTP(3-) + an oxidized flavodoxin <=> a reduced flavodoxin + CTP(3-)  (intracellular)

389. MNXR24364_i
   H2O + an oxidized flavodoxin + dUTP(3-) <=> UTP (3-) + a reduced flavodoxin  (intracellular)

390. MNXR24365_i
   H2O + dATP + an oxidized flavodoxin <=> ATP + a reduced flavodoxin  (intracellular)

391. MNXR14429_i, EC 3.1.3.2, 3.6.1.29, 3.6.1.5
   H(+) + 2 H(+) + UMP(2-) + 2 phosphate <=> UTP (3-) + 2 H2O  (intracellular)

392. MNXR9881_i, EC 3.6.1.5
   2 H2O + CTP(3-) <=> H(+) + 2 H(+) + CMP + 2 phosphate  (intracellular)

393. MNXR22557_i
   pyruvate + hydroxylamine <=> H2O + pyruvate oxime  (intracellular)

394. citrate hydroxymutase, EC 4.2.1.3
   isocitrate(3-) <=> citrate  (intracellular)
   Genes: MCCL_1008

395. MNXR9193_i, EC 5.4.99.28
   a tRNA pseudouridine32 <=> a tRNA uridine32  (intracellular)
   Genes: MetaCyc_GI03_635_MONOMER or MetaCyc_GI03_1592_MONOMER

396. MNXR9197_i, EC 5.4.99.20
   a 23S rRNA pseudouridine2457 <=> a 23S rRNA uridine2457  (intracellular)
   Genes: MetaCyc_GI03_635_MONOMER or MetaCyc_GI03_1592_MONOMER

397. MNXR9199_i, EC 5.4.99.22
   a pseudouridine2605 in 23S rRNA <=> a 23S rRNA uridine2605  (intracellular)
   Genes: MetaCyc_GI03_635_MONOMER or MetaCyc_GI03_1153_MONOMER or MetaCyc_GI03_1592_MONOMER

398. MNXR21745_i, EC 5.4.99.24
   a 23S rRNA pseudouridine955/2504/2580 <=> a 23S rRNA uridine955/2504/2580  (intracellular)
   Genes: MetaCyc_GI03_635_MONOMER or MetaCyc_GI03_1592_MONOMER

399. MNXR49556_i
   an epoxyqueuosine34 in tRNA <=> queuosine at position 34 of a tRNA  (intracellular)

400. MNXR9198_i, EC 5.4.99.21
   a 23S rRNA pseudouridine2604 <=> a uridine2604 in 23S rRNA  (intracellular)
   Genes: MetaCyc_GI03_635_MONOMER or MetaCyc_GI03_1592_MONOMER

401. MNXR21744_i, EC 5.4.99.23
   a 23S rRNA pseudouridine1911/1915/1917 <=> a 23S rRNA uridine1911/1915/1917  (intracellular)
   Genes: MetaCyc_GI03_635_MONOMER or MetaCyc_GI03_1592_MONOMER

402. MNXR49336_i, EC 5.2.1.8
   peptidylproline (ω = 180) <=> peptidylproline (ω = 0)  (intracellular)
   Genes: MetaCyc_GI03_593_MONOMER or MetaCyc_GI03_1579_MONOMER

403. MNXR61477_i, EC 3.8.1.10, 3.8.1.2
   H2O + an (S)-2-haloacid <=> (R)-2-hydroxyacid + halide  (intracellular)
   Genes: MetaCyc_GI03_572_MONOMER

404. MNXR22021_i, EC 3.1.1.1
   H2O + salicyl-6-hydroxy-2-cyclohexene-on-oyl <=> H(+) + salicyl alcohol + 6-hydroxy-2-cyclohexen-one-carboxylate  (intracellular)
   Genes: MetaCyc_GI03_75_MONOMER

405. MNXR22022_i, EC 3.1.1.1
   H2O + benzyl-6-hydroxy-2-cyclohexene-on-oyl <=> H(+) + benzyl alcohol + 6-hydroxy-2-cyclohexen-one-carboxylate  (intracellular)
   Genes: MetaCyc_GI03_75_MONOMER

406. MNXR63856_i
   sn-glycerol 1-phosphate(2-) + a diacylglycerol prolipoprotein <=> a prolipoprotein + sn-glycerol 3-phosphate(2-)  (intracellular)
   Genes: MetaCyc_GI03_525_MONOMER

407. RXN-13805
   hexadecanedioyl-CoA: C37H60N7O19P3S + sn-glycerol 3-phosphate(2-) <=> CoA + 1-C16:0-DCA-2-LPA: C19H35O9P  (intracellular)
   Genes: MetaCyc_GI03_826_MONOMER

408. MNXR63889_i
   H(+) + ADP + 3-(3-sn-phosphatidyl)-sn-glycerol 1-phosphate <=> ATP + sn-glycerol 3-phosphate(2-)  (intracellular)
   Genes: MetaCyc_GI03_1675_MONOMER

409. aryl-sulfate sulfohydrolase, EC 3.1.6.1
   H(+) + phenol + sulfate <=> aryl sulfate + H2O  (intracellular)
   Genes: MetaCyc_GI03_482_MONOMER

410. MNXR48354_i, EC 5.4.99.12
   a tRNA pseudouridine38-40 <=> a tRNA uridine38-40  (intracellular)
   Genes: MetaCyc_GI03_228_MONOMER or MetaCyc_GI03_471_MONOMER

411. MNXR24206_i, EC 2.7.7.-
   an insertion sequence element IS30 <=> an insertion sequence IS30 with integrated transposon  (intracellular)
   Genes: MetaCyc_GI03_2031_MONOMER or MetaCyc_GI03_2032_MONOMER or MetaCyc_GI03_2049_MONOMER or MetaCyc_GI03_2056_MONOMER or MetaCyc_GI03_31_MONOMER or MetaCyc_GI03_239_MONOMER or MetaCyc_GI03_867_MONOMER or MetaCyc_GI03_1406_MONOMER or MetaCyc_GI03_1459_MONOMER or MetaCyc_GI03_1460_MONOMER

412. MNXR61838_i, EC 5.99.1.3
   ATP + double-stranded DNA <=> a negatively supercoiled DNA + ADP + phosphate  (intracellular)
   Genes: MetaCyc_GI03_8_MONOMER or MetaCyc_GI03_9_MONOMER

413. MNXR20040_i, EC 5.99.1.2
   a negatively supercoiled DNA <=> a relaxed DNA  (intracellular)
   Genes: MetaCyc_GI03_191_MONOMER or MetaCyc_GI03_846_MONOMER or MetaCyc_GI03_1022_MONOMER or MetaCyc_GI03_1023_MONOMER

414. MNXR24139_i, EC 3.2.2.23
   an AP(apurinic or apyrimidinic) site created by glycosylic bond cleavage <=> a damaged DNA (purine or pyrimidine)  (intracellular)
   Genes: MetaCyc_GI03_1369_MONOMER

415. RXN-14006
   S-methyl-5-thio-D-ribulose 1-phosphate(2-) <=> 1-methylthio-xylulose 5-phosphate: C6H11O7PS  (intracellular)

416. MNXR63669_i, EC 2.4.1.25
   limit dextrin <=> a limit dextrin with short branches  (intracellular)

417. MNXR19762_i, EC 3.2.1.33
   beta-D-glucose + a debranched limit dextrin <=> a limit dextrin with short branches + H2O  (intracellular)

418. MNXR24228_i, EC 3.5.1.28
   GlcNAc-1,6-anhMurNAc-L-Ala-γ-D-Glu-DAP-D-Ala + H2O <=> N-acetyl-β-D-glucosamine(anhydrous)-N-acetylmuramate + L-alanyl-gamma-D-glutamyl-meso-diaminopimelate-D-alanine  (intracellular)
   Genes: MetaCyc_GI03_1281_MONOMER

419. MNXR63859_i, EC 3.1.11.5
   double-stranded DNA <=> a 5'-phosphooligonucleotide  (intracellular)
   Genes: MetaCyc_GI03_1271_MONOMER

420. MNXR64194_i, EC 2.4.1.52
   a prenyl-P-P-GlcNAc-ManNAc-P-Gro-(P-Gro)m-(Glc)n + UDP <=> a prenyl-P-P-GlcNAc-ManNAc-P-Gro-(P-Gro)n + UDP-D-glucose(2-)  (intracellular)

421. MNXR24798_i, EC 2.7.8.12
   a prenyl-P-P-GlcNAc-ManNAc-P-Gro-(P-Gro)n + CDP-glycerol(2-) <=> a prenyl-P-P-GlcNAc-ManNAc-P-Gro-(P-Gro)n + CMP  (intracellular)

422. MNXR63367_i, EC 2.4.1.11
   a glucosylated glycogenin + UDP <=> a glucosylated glycogenin + UDP-D-glucose(2-)  (intracellular)
   Genes: MetaCyc_GI03_797_MONOMER

423. MNXR22897_i, EC 2.4.1.18
   glycogen <=> a glucosylated glycogenin  (intracellular)
   Genes: MetaCyc_GI03_794_MONOMER

424. MNXR64193_i, EC 2.7.8.-
   H(+) + 6-O-(1-glycerylphosphonato)-N-acetyl-beta-D-mannosaminyl-(1->4)-N-acetyl-beta-D-glucosaminyl undecaprenyl diphosphate + CMP <=> N-acetyl-beta-D-mannosaminyl-(1->4)-N-acetyl-D-glucosaminyl undecaprenyl diphosphate + CDP-glycerol(2-)  (intracellular)
   Genes: MetaCyc_GI03_666_MONOMER

425. UDP-N-acetyl-D-mannosamine:N-acetyl-beta-D-glucosaminyldiphosphoundecaprenol beta-1,4-N-acetylmannosaminyltransferase, EC 2.4.1.187
   H(+) + UDP + N-acetyl-beta-D-mannosaminyl-(1->4)-N-acetyl-D-glucosaminyl undecaprenyl diphosphate <=> N-acetyl-D-glucosaminyldiphospho-ditrans,octacis-undecaprenol + UDP-N-acetyl-alpha-D-mannosamine  (intracellular)
   Genes: MetaCyc_GI03_659_MONOMER

426. UDP-N-acetyl-D-glucosamine:undecaprenyl-phosphate N-acetyl-D-glucosamine phosphotransferase, EC 2.7.8.33
   UDP-N-acetyl-alpha-D-glucosamine(2-) + ditrans,octacis-undecaprenyl phosphate <=> N-acetyl-D-glucosaminyldiphospho-ditrans,octacis-undecaprenol + UMP(2-)  (intracellular)
   Genes: MetaCyc_GI03_509_MONOMER

427. MNXR37391_i, EC 2.7.8.13
   ditrans,octacis-undecaprenyl phosphate + UDP-N-acetylmuramoyl-L-alanyl-γ-D-glutamyl-L-lysyl-D-alanine <=> N-acetylmuramoyl-L-alanyl-γ-D-glutamyl-L-lysyl- D-alanyl-diphosphoundecaprenol + UMP(2-)  (intracellular)
   Genes: MetaCyc_GI03_767_MONOMER

428. MNXR62354_i, EC 2.4.1.227
   H(+) + N-acetylmuramoyl-L-alanyl-D-glutamyl-L-lysyl-D-alanine-diphosphoundecaprenyl-N-acetylglucosamine + UDP <=> N-acetylmuramoyl-L-alanyl-γ-D-glutamyl-L-lysyl- D-alanyl-diphosphoundecaprenol + UDP-N-acetyl-alpha-D-glucosamine(2-)  (intracellular)

429. MNXR62270_i, EC 2.4.1.227
   H(+) + N-acetylglucosamine--N-acetylmuramyl-(pentapeptide) pyrophosphoryl-decaprenol + UDP <=> N-acetylmuramoyl-pentapeptide-diphospho-decaprenol + UDP-N-acetyl-alpha-D-glucosamine(2-)  (intracellular)

430. MNXR62269_i, EC 2.7.8.-
   UDP-N-acetylmuramoyl-L-alanyl-D-glutamyl-6-carboxy-L-lysyl-D-alanyl-D-alanine + trans,octacis-decaprenyl phosphate <=> N-acetylmuramoyl-pentapeptide-diphospho-decaprenol + UMP(2-)  (intracellular)
   Genes: MetaCyc_GI03_767_MONOMER

431. MNXR36198_i, EC 2.7.8.13
   UDP-N-acetylmuramoyl-L-alanyl-gamma-D-glutamyl-L-lysyl-D-alanyl-D-alanine(3-) + ditrans,octacis-undecaprenyl phosphate <=> undecaprenyldiphosphonato-N-acetylmuramoyl-L-alanyl-D-gamma-glutamyl-L-lysyl-D-alanyl-D-alanine + UMP(2-)  (intracellular)
   Genes: MetaCyc_GI03_767_MONOMER

432. RXN-14025
   UMP(2-) + H2O <=> uridine + phosphate  (intracellular)

433. MNXR14493_i, EC 3.2.1.107, 3.2.1.20, 3.2.1.22, 3.2.1.48, 3.2.1.84
   H2O + alpha-maltose <=> 2 alpha-D-glucose  (intracellular)
   Genes: MetaCyc_GI03_172_MONOMER or MetaCyc_GI03_375_MONOMER or MetaCyc_GI03_1991_MONOMER

434. MNXR62020_i, EC 3.2.1.20
   H2O + alpha-D-glucose <=> alpha-D-glucose + alpha-D-glucose  (intracellular)
   Genes: MetaCyc_GI03_172_MONOMER or MetaCyc_GI03_375_MONOMER or MetaCyc_GI03_1991_MONOMER

435. MNXR39720_i, EC 3.2.1.20
   H2O + alpha-maltotriose <=> beta-maltose + alpha-D-glucose  (intracellular)
   Genes: MetaCyc_GI03_172_MONOMER or MetaCyc_GI03_375_MONOMER or MetaCyc_GI03_1991_MONOMER

436. MNXR39730_i, EC 2.4.1.25
   beta-D-glucose + alpha-maltotetraose <=> alpha-maltotriose + beta-maltose  (intracellular)

437. MNXR39737_i, EC 2.4.1.1
   alpha-maltotriose + alpha-D-glucose 1-phosphate(2-) <=> alpha-maltotetraose + phosphate  (intracellular)
   Genes: MetaCyc_GI03_524_MONOMER or MetaCyc_GI03_798_MONOMER

438. MNXR63884_i, EC 3.2.1.33
   H2O + limit dextrin <=> alpha-maltotetraose + a debranched limit dextrin  (intracellular)
   Genes: MetaCyc_GI03_793_MONOMER

439. MNXR37839_i, EC 2.4.1.1
   alpha-D-glucose 1-phosphate(2-) <=> a debranched limit dextrin + phosphate  (intracellular)
   Genes: MetaCyc_GI03_524_MONOMER or MetaCyc_GI03_798_MONOMER

440. MNXR37145_i, EC 2.4.1.1
   alpha-maltotetraose + alpha-D-glucose 1-phosphate(2-) <=> glycogen + phosphate  (intracellular)
   Genes: MetaCyc_GI03_524_MONOMER or MetaCyc_GI03_798_MONOMER

441. MNXR61973_i, EC 2.4.1.1
   limit dextrin + alpha-D-glucose 1-phosphate(2-) <=> glycogen + phosphate  (intracellular)
   Genes: MetaCyc_GI03_524_MONOMER or MetaCyc_GI03_798_MONOMER

442. MNXR61970_i, EC 2.4.1.18
   alpha-D-glucose <=> glycogen  (intracellular)
   Genes: MetaCyc_GI03_794_MONOMER

443. MNXR63885_i, EC 2.4.1.1
   phosphate + alpha-D-glucose <=> alpha-D-glucose 1-phosphate(2-) + alpha-D-glucose  (intracellular)
   Genes: MetaCyc_GI03_524_MONOMER or MetaCyc_GI03_798_MONOMER

444. MNXR61972_i, EC 2.4.1.21
   ADP + alpha-D-glucose <=> ADP-D-glucose + alpha-D-glucose  (intracellular)
   Genes: MetaCyc_GI03_797_MONOMER

445. MNXR63373_i, EC 2.4.1.18
   alpha-D-glucose <=> starch  (intracellular)
   Genes: MetaCyc_GI03_794_MONOMER

446. MNXR61869_i, EC 3.2.1.1
   H2O + alpha-D-glucose <=> alpha-maltopentaose + alpha-D-glucose  (intracellular)
   Genes: MetaCyc_GI03_316_MONOMER

447. 1,4-alpha-D-Glucan:orthophosphate alpha-D-glucosyltransferase, EC 2.4.1.1
   linear maltodextrin + phosphate <=> linear maltodextrin + alpha-D-glucose 1-phosphate(2-)  (intracellular)
   Genes: MetaCyc_GI03_524_MONOMER or MetaCyc_GI03_798_MONOMER

448. MNXR37560_i, EC 2.4.1.1
   a linear malto-oligosaccharide + phosphate <=> a linear malto-oligosaccharide + alpha-D-glucose 1-phosphate(2-)  (intracellular)
   Genes: MetaCyc_GI03_524_MONOMER or MetaCyc_GI03_798_MONOMER

449. MNXR37629_i, EC 2.4.1.1
   a long-linear glucan + phosphate <=> a long-linear glucan + alpha-D-glucose 1-phosphate(2-)  (intracellular)
   Genes: MetaCyc_GI03_524_MONOMER or MetaCyc_GI03_798_MONOMER

450. MNXR37313_i
   beta-D-glucose 1-phosphate(2-) <=> alpha-D-glucose 1-phosphate(2-)  (intracellular)

451. MNXR62606_i, EC 3.1.1.29
   H2O + Asn-tRNA(Asn) <=> 2 H(+) + L-asparagine zwitterion + tRNA(Asn)  (intracellular)
   Genes: MetaCyc_GI03_1961_MONOMER

452. MNXR2316_i, EC 6.3.3.2
   (6R)-5,10-methenyltetrahydrofolate + ADP + phosphate <=> (6S)-5-formyltetrahydrofolate(2-) + ATP  (intracellular)

453. MNXR61873_i, EC 3.1.1.29
   H2O + N-substituted aminoacyl-tRNA <=> an N-substituted amino acid + polynucleotide  (intracellular)
   Genes: MetaCyc_GI03_1961_MONOMER

454. MNXR23438_i
   H2O + 7H-purine <=> 2 H(+) + 8-hydroxypurine  (intracellular)

455. MNXR23439_i
   H2O + 8-hydroxypurine <=> 6,8-dihydroxypurine  (intracellular)

456. MNXR23436_i
   H2O + hypoxanthine <=> 6,8-dihydroxypurine  (intracellular)

457. MNXR63612_i
   H2O + 6,8-dihydroxypurine <=> 4 H(+) + urate  (intracellular)

458. MNXR20028_i, EC 4.2.99.18
   a 3'-terminal unsaturated sugar + a 5'-phosphopolynucleotide <=> a DNA containing abasic site  (intracellular)
   Genes: MetaCyc_GI03_1111_MONOMER

459. MNXR61979_i, EC 4.4.1.17
   holocytochrome c <=> an apo c-type cytochrome + heme b  (intracellular)
   Genes: MetaCyc_GI03_1012_MONOMER

460. MNXR19906_i, EC 3.4.21.88
   cleaved repressor LexA <=> repressor LexA  (intracellular)
   Genes: MetaCyc_GI03_1008_MONOMER

461. MNXR62226_i, EC 4.1.2.25
   glycolaldehyde + 2-amino-6-(hydroxymethyl)-7,8-dihydropteridin-4-ol <=> 7,8-dihydromonapterin  (intracellular)
   Genes: MetaCyc_GI03_1949_MONOMER

462. MNXR24194_i, EC 5.99.1.-
   a DNA segment <=> a DNA segment in reverse orientation  (intracellular)
   Genes: MetaCyc_GI03_888_MONOMER

463. MNXR21669_i, EC 4.2.1.-
   H2O + 5-chloro-4-hydroxy-2-oxopentanoate <=> 5-chloro-5-deoxy-D-ribonate  (intracellular)
   Genes: MetaCyc_GI03_872_MONOMER

464. MNXR62778_i
   H(+) + H2O + N-methylmyosmine <=> H(+) + pseudooxynicotine  (intracellular)

465. MNXR20621_i, EC 1.11.1.7
   2 H2O + 2 a phenoxyl radical of a phenolic donor <=> a phenolic donor + hydrogen peroxide  (intracellular)
   Genes: MetaCyc_GI03_1884_MONOMER

466. MNXR21182_i
   4 H2O + 2 a peptidoglycan dimer (mycobacteria) <=> H(+) + a peptidoglycan with D,D cross-links (mycobacteria) + 4 D-alanine zwitterion + ω, mono-trans,octa-cis-decaprenyl diphosphate  (intracellular)
   Genes: MetaCyc_GI03_1420_MONOMER

467. MNXR21372_i, EC 2.4.1.-
   H(+) + ω, mono-trans,octa-cis-decaprenyl diphosphate + a peptidoglycan dimer (mycobacteria) <=> 2 N-acetylglucosamine--N-acetylmuramyl-(pentapeptide) pyrophosphoryl-decaprenol  (intracellular)
   Genes: MetaCyc_GI03_1420_MONOMER

468. MNXR21181_i
   4 H2O + 2 a peptidoglycan dimer (mycobacteria) <=> H(+) + a peptidoglycan with L,D cross-links (mycobacteria) + 4 D-alanine zwitterion + ω, mono-trans,octa-cis-decaprenyl diphosphate  (intracellular)

469. MNXR62348_i, EC 3.4.16.4
   a peptidoglycan dimer (meso-diaminopimelate containing) + 2 H2O <=> a peptidoglycan with D,D cross-links (meso-diaminopimelate containing) + 2 D-alanine zwitterion + Undecaprenyl diphosphate  (intracellular)
   Genes: MetaCyc_GI03_766_MONOMER

470. MNXR62356_i, EC 3.4.16.-
   H(+) + a peptidoglycan tetramer with L,D cross-links (L-lys-D-Asn-L-Lys) + 4 D-alanine zwitterion + Undecaprenyl diphosphate <=> 2 a peptidoglycan dimer (tetrapeptide) + 3 H2O  (intracellular)

471. MNXR35070_i, EC 3.4.17.14
   D-alanine zwitterion + UDP-N-acetylmuramoyl-L-alanyl-γ-D-glutamyl-L-lysyl-D-alanine <=> UDP-N-acetylmuramoyl-L-alanyl-gamma-D-glutamyl-L-lysyl-D-alanyl-D-alanine(3-) + H2O  (intracellular)

472. MNXR26369_i, EC 6.3.2.10
   H(+) + UDP-N-acetylmuramoyl-L-alanyl-gamma-D-glutamyl-L-lysyl-D-alanyl-D-alanine(3-) + ADP + phosphate <=> ATP + D-alanyl-D-alanine + UDP-N-acetylmuramoyl-L-alanyl-D-gamma-glutamyl-L-lysine(3-)  (intracellular)
   Genes: MetaCyc_GI03_1790_MONOMER

473. MNXR61525_i, EC 2.4.1.129
   undecaprenyldiphosphonato-N-acetyl-(N-acetylglucosaminyl)muramoyl-L-alanyl-gamma-D-glutamyl-L-lysyl-D-alanyl-D-alanine + peptidoglycan <=> peptidoglycan + Undecaprenyl diphosphate  (intracellular)

474. MNXR64195_i, EC 2.7.8.-
   a prenyl-P-P-GlcNAc-ManNAc-P-Gro-(P-Gro)m-(Glc)n + peptidoglycan <=> a peptidoglycan-P-GlcNAc-ManNAc-P-Gro-(P-Gro)m(Glc)n + ditrans,octacis-undecaprenyl phosphate  (intracellular)

475. MNXR63920_i, EC 2.4.1.129
   H(+) + a peptidoglycan dimer (meso-diaminopimelate containing) + Undecaprenyl diphosphate <=> 2 N-acetylmuramoyl-L-alanyl-D-glutamyl-meso-2,6-diaminopimelyl-D-alanyl-D-alanine-diphosphoundecaprenyl-N-acetylglucosamine  (intracellular)

476. MNXR63871_i
   ADP + single-stranded DNA + phosphate <=> a supercoiled duplex DNA + ATP  (intracellular)
   Genes: MetaCyc_GI03_485_MONOMER or MetaCyc_GI03_823_MONOMER

477. MNXR22554_i, EC 3.5.3.1
   H(+) + urea + L-canaline <=> L-canavanine + H2O  (intracellular)
   Genes: MetaCyc_GI03_331_MONOMER

478. ATP:protein phosphotransferase, EC 2.7.1.13, 2.7.11.1, 2.7.11.10, 2.7.11.11, 2.7.11.12, 2.7.11.13, 2.7.11.17, 2.7.11.21, 2.7.11.22, 2.7.11.24, 2.7.11.25, 2.7.11.30, 2.7.11.8, 2.7.11.9, 2.7.12.1, 2.7.12.2
   ATP + protein polypeptide chain <=> a phosphoprotein + ADP  (intracellular)
   Genes: MetaCyc_GI03_524_MONOMER or MetaCyc_GI03_1780_MONOMER

479. MNXR19759_i, EC 3.2.1.26
   beta-D-fructofuranose + beta-D-glucose 6-phosphate(2-) <=> sucrose 6(F)-phosphate(2-) + H2O  (intracellular)
   Genes: MetaCyc_GI03_386_MONOMER or MetaCyc_GI03_1763_MONOMER

480. MNXR24096_i, EC 1.14.13.105
   H(+) + 3-isopropenyl-6-oxoheptanoate <=> 7-hydroxy-4-isopropenyl-7-methyloxepan-2-one  (intracellular)

481. MNXR20792_i
   (S)-4,5-dihydroxypentane-2,3-dione <=> (2S,4S)-2-methyl-2,4-dihydroxydihydrofuran-3-one  (intracellular)

482. MNXR20794_i
   H2O + (2S,4S)-2-methyl-2,4-dihydroxydihydrofuran-3-one <=> (2S,4S)-2-methyl-2,3,3,4-tetrahydroxytetrahydrofuran  (intracellular)

483. MNXR63184_i
   2-acylglycerol <=> a monoacylglycerol  (intracellular)

484. MNXR20037_i, EC 5.3.3.14
   a cis-Δ3-decenoyl-[acp] <=> a trans-Δ2-decenoyl-[acp]  (intracellular)

485. MNXR62124_i
   (S)-4,5-dihydroxypentane-2,3-dione <=> (2R,4S)-2-methyl-2,4-dihydroxydihydrofuran-3-one  (intracellular)

486. MNXR62125_i
   H2O + (2R,4S)-2-methyl-2,4-dihydroxydihydrofuran-3-one <=> (2R,4S)-2-methyltetrahydrofuran-2,3,3,4-tetrol  (intracellular)

487. RXN-14026
   CMP + H2O <=> cytidine + phosphate  (intracellular)

488. BIOMASS_REACTION
   glycine + L-tyrosine zwitterion + L-aspartate(1-) + L-lysinium(1+) + L-threonine zwitterion + L-isoleucine zwitterion + L-leucine zwitterion + L-valine zwitterion + L-argininium(1+) + L-asparagine zwitterion + glutamate(1-) + L-glutamine zwitterion + L-proline + L-histidine zwitterion + L-alanine zwitterion + L-serine + L-cysteine zwitterion + L-methionine zwitterion + L-phenylalanine + L-tryptophan zwitterion + AMP + GMP(3-) + CMP + UMP(2-) + dAMP + dGMP(2-) + dCMP(2-) + dTMP + glycogen + ATP => ADP + phosphate + biomass  (biomass)

489. MNXR20341_i, EC 3.6.1.11
   H2O + long chain polyphosphate <=> long chain polyphosphate + phosphate  (intracellular)
   Genes: MetaCyc_GI03_1595_MONOMER

490. MNXR20651_i, EC 2.7.4.1
   ATP + long chain polyphosphate <=> long chain polyphosphate + ADP  (intracellular)
   Genes: MetaCyc_GI03_1594_MONOMER

491. MNXR37110_i, EC 6.3.2.17
   ATP + an N10-formyl-tetrahydrofolate + L-glutamate <=> ADP + an N10-formyl-tetrahydrofolate + phosphate  (intracellular)
   Genes: MetaCyc_GI03_1309_MONOMER

492. MNXR37935_i, EC 6.3.2.17
   a 5,10-methylene-tetrahydrofolate + ATP + L-glutamate <=> a 5,10-methylene-tetrahydrofolate + ADP + phosphate  (intracellular)
   Genes: MetaCyc_GI03_1309_MONOMER

493. MNXR63593_i, EC 1.11.1.7
   hydrogen peroxide + 2 Betanidin <=> betanidin quinone + 2 H2O + Betanidin  (intracellular)
   Genes: MetaCyc_GI03_1884_MONOMER